Cardiolipin Biosynthesis CL(16:1(9Z)/16:1(11Z)/16:1(9Z)/18:1(11Z)) (SMP0011945, PW012803)

Organism: Saccharomyces cerevisiae
Category: Metabolic

Reactions and transport:
1. Hydrogen Ion + Glycerone phosphate + NADPH => NADP + Glycerol 3-phosphate
2. (2E)-Hexadecenoyl-CoA + Glycerol 3-phosphate => Coenzyme A + 1-palmitoylglycerol 3-phosphate; enzyme: Glycerol-3-phosphate O-acyltransferase (GPT2, SCT1)
3. Palmityl-CoA + 1-palmitoylglycerol 3-phosphate => Coenzyme A + PA(16:1(9Z)/16:1(11Z)); enzyme: oleoyl-CoA: lysophosphatidate acyltransferase (LOA1, ALE1, TGL4, SLC1, TGL5)
4. Transport: PA(16:1(9Z)/16:1(11Z)) [Endoplasmic Reticulum] => PA(16:1(9Z)/16:1(11Z)) [Mitochondrial Outer Membrane]; transporter: ERMES COMPLEX (MMM1, MDM12, MDM10, MDM34)
5. Transport: PA(16:1(9Z)/16:1(11Z)) [Mitochondrial Outer Membrane] => PA(16:1(9Z)/16:1(11Z)) [Inner Membrane]; transporter: Ups1/Mdm35p heterodimer (UPS1, MDM35)
6. Cytidine triphosphate + Hydrogen Ion + PA(16:1(9Z)/16:1(11Z)) => CDP-DG(16:1(9Z)/16:1(11Z)) + Pyrophosphate; enzyme: Phosphatidate cytidylyltransferase (CDS1, TAM41); EC 2.7.7.41
7. CDP-DG(16:1(9Z)/16:1(11Z)) + Glycerol 3-phosphate => Cytidine monophosphate + Hydrogen Ion + PGP(16:1(9Z)/16:1(11Z)); enzyme: CDP-diacylglycerol--glycerol-3-phosphate 3-phosphatidyltransferase (PGS1); EC 2.7.8.5
8. Water + PGP(16:1(9Z)/16:1(11Z)) => Phosphate + PG(16:1(9Z)/16:1(11Z)); enzyme: Phosphatidylglycerophosphatase GEP4, mitochondrial (GEP4); EC 3.1.3.27
9. CDP-DG(16:1(9Z)/18:1(11Z)) + PG(16:1(9Z)/16:1(11Z)) => Cytidine monophosphate + CL(16:1(9Z)/16:1(11Z)/16:1(9Z)/18:1(11Z)) + Hydrogen Ion; enzyme: Cardiolipin synthase (CMP-forming) (CRD1); EC 2.7.8.41
10. CL(16:1(9Z)/16:1(11Z)/16:1(9Z)/18:1(11Z)) => CL(16:1(9Z)/16:1(11Z)/16:1(9Z)/18:1(11Z)) (the change is not specified)
11. CL(16:1(9Z)/16:1(11Z)/16:1(9Z)/18:1(11Z)) => 1-MLCL(0:0/16:0/16:0/16:0); enzyme: lipase Cldp1 (CENPK1137D_3078)
12. 1-MLCL(0:0/16:0/16:0/16:0) => 2-MLCL(16:0/16:0/16:0/0:0)
13. 2-MLCL(16:0/16:0/16:0/0:0) => 2-MLCL(16:0/16:0/16:0/0:0) (the change is not specified)
14. 2-MLCL(16:0/16:0/16:0/0:0) => CL(16:1(9Z)/16:1(11Z)/16:1(9Z)/18:1(11Z)); enzyme: transacylase Taz1p (CENPK1137D_1833)

Proteins:
Glycerol-3-phosphate O-acyltransferase 2 (GPT2, P36148); Glycerol-3-phosphate O-acyltransferase 1 (SCT1, P32784); acyl-CoA:lyso-phospholipid acyltransferase (ALE1, Q08548); Probable 1-acyl-sn-glycerol-3-phosphate acyltransferase (SLC1, P33333); Lipase 4 (TGL4, P36165); Lysophosphatidic acid:oleoyl-CoA acyltransferase 1 (LOA1, Q06508); Lipase 5 (TGL5, Q12043); CDP-diacylglycerol--glycerol-3-phosphate 3-phosphatidyltransferase (PGS1, P25578); Phosphatidate cytidylyltransferase, mitochondrial (TAM41, P53230); Phosphatidylglycerophosphatase GEP4, mitochondrial (GEP4, P38812); Protein UPS1, mitochondrial (UPS1, Q05776); Mitochondrial distribution and morphology protein 34 (MDM34, P53083); Phosphatidate cytidylyltransferase (CDS1, P38221); Mitochondrial distribution and morphology protein 35 (MDM35, O60200); Maintenance of mitochondrial morphology protein 1 (MMM1, P41800); Mitochondrial distribution and morphology protein 10 (MDM10, P18409); Mitochondrial distribution and morphology protein 12 (MDM12, Q92328); Cardiolipin synthase (CMP-forming) (CRD1, Q07560); lipase Cldp1 (CENPK1137D_3078, N1P9W4); transacylase Taz1p (CENPK1137D_1833, N1NWI7)

Metabolites:
(2E)-Hexadecenoyl-CoA; 1-MLCL(0:0/16:0/16:0/16:0); 1-palmitoylglycerol 3-phosphate; 2-MLCL(16:0/16:0/16:0/0:0); CDP-DG(16:1(9Z)/16:1(11Z)); CDP-DG(16:1(9Z)/18:1(11Z)); CL(16:1(9Z)/16:1(11Z)/16:1(9Z)/18:1(11Z)); Coenzyme A; Cytidine monophosphate; Cytidine triphosphate; Glycerol 3-phosphate; Glycerone phosphate; Hydrogen Ion; NADP; NADPH; PA(16:1(9Z)/16:1(11Z)); PG(16:1(9Z)/16:1(11Z)); PGP(16:1(9Z)/16:1(11Z)); Palmityl-CoA; Phosphate; Pyrophosphate; Water

Description:
The biosynthesis of cardiolipin (CL) begins in the endoplasmic reticulum. Glycerone phosphate interacts with an NADPH resulting in the release of NADP and glycerol 3-phosphate. Glycerol 3-phosphate reacts with glycerol-3-phosphate O-acyltransferase resulting in the release of 1-acyl-sn-glycerol 3-phosphate (lysophosphatidic acid or LysoPA). The resulting compound reacts with an acyl-CoA via lysophosphatidate acyltransferase, resulting in the release of a phosphatidic acid (PA or 1,2-diacyl-sn-glycerol 3-phosphate). Phosphatidic acid is transported to the mitochondrial outer membrane. Once in, it gets transported into the mitochondrial inner membrane. The phosphatidic acid reacts with cytidine triphosphate through a phosphatidate cytidyltransferase resulting in the release of a CDP-diacylglycerol (CDP-DG). The resulting compound reacts with a glycerol 3-phosphate through a CDP-diacylglycerol-glycerol-3-phosphate 3-phosphatidyltransferase resulting in the release of cytidine monophosphate and phosphatidylglycerophosphate (PGP). PGP reacts with phosphatidylglycerophosphatase GEP4 resulting in the release of phosphatidylglycerol (PG). PG reacts with a CDP-DG through a cardiolipin synthase resulting in the release of CL and cytidine monophosphate. Cardiolipin remodelling begins with the removal of an acyl chain to form 1-monolysocardiolipin (1-MLCL) via the lipase Cld1p. This is followed by the enzyme Taz1p transferring an acyl chain from a phospholipid (e.g. phosphatidylcholine) to reform cardiolipin.

References:
PMID 24184646